Valine, leucine, and isoleucine metabolism in Brevibacillus agri BAB-2500
Subsystem of AGORA 1.03 Brevibacillus agri BAB-2500, a genome-scale metabolic model of Brevibacillus agri BAB-2500. It holds 46 reactions and 50 genes.

- (S)-3-Hydroxyisobutyryl-CoA + H2O => 3-hydroxy-2-methylpropanoate + CoA + H+ in the cytosol. 3-hydroxyisobutyryl-CoA hydrolase (EC 3.1.2.4), encoded by ((g.25856.CDS.104)) or ((g.25856.CDS.104)).
- 3-hydroxy-2-methylpropanoate + NAD+ => 2-methyl-3-oxopropanoate + H+ + NADH in the cytosol. 3 hydroxyisobutyrate dehydrogenase, encoded by ((g.25856.CDS.3946)) or ((g.25856.CDS.2282 or g.25856.CDS.2412 or g.25856.CDS.242 or g.25856.CDS.845)) or ((g.25856.CDS.3946)).
- 2-methyl-3-oxopropanoate + CoA + NAD+ => CO2 + NADH + Propanoyl-CoA in the cytosol. methylmalonate-semialdehyde dehydrogenase (EC 1.2.1.27), encoded by ((g.25856.CDS.2215)) or ((g.25856.CDS.3649)).
- (R)-2,3-Dihydroxy-3-methylbutanoate => 3-methyl-2-oxobutanoate + H2O in the cytosol. dihydroxy-acid dehydratase (2,3-dihydroxy-3-methylbutanoate) (EC 4.2.1.9), encoded by 1246477.3.peg.1023.
- 3-methyl-2-oxobutanoate + H+ + Thiamine diphosphate => 2-Methyl-1-hydroxypropyl-TPP + CO2 in the cytosol. Branched-chain alpha-keto acid dehydrogenase, E1 component, beta subunit (EC 1.2.4.4), encoded by (g.25856.CDS.333 or g.25856.CDS.3626) and (g.25856.CDS.3778 or g.25856.CDS.401).
- 2-Methyl-1-hydroxypropyl-TPP + lipoamide <=> S-(2-Methylpropanoyl)-dihydrolipoamide + Thiamine diphosphate in the cytosol. LPAMMPT, encoded by (g.25856.CDS.333 or g.25856.CDS.3626) and (g.25856.CDS.401 or g.25856.CDS.3778).
- dihydrolipoamide + isobutyryl-CoA(4-) <=> S-(2-Methylpropanoyl)-dihydrolipoamide + CoA in the cytosol. 2-methylpropanoyl-coa[c]:enzyme N6-(dihydrolipoyl)lysine, encoded by g.25856.CDS.3630 or g.25856.CDS.131.
- 3-methyl-2-oxopentanoate + H+ + Thiamine diphosphate => 2-Methyl-1-hydroxybutyl-TPP + CO2 in the cytosol. 3 methyl 2 oxopentanoate decarboxylase, encoded by (g.25856.CDS.3778 or g.25856.CDS.401) and (g.25856.CDS.333 or g.25856.CDS.3626).
- 2-Methyl-1-hydroxybutyl-TPP + lipoamide <=> S-(2-Methylbutanoyl)-dihydrolipoamide + Thiamine diphosphate in the cytosol. LPAMMBT2, encoded by (g.25856.CDS.333 or g.25856.CDS.3626) and (g.25856.CDS.3778 or g.25856.CDS.401).
- 2-methylbutanoyl-CoA(4-) + dihydrolipoamide <=> S-(2-Methylbutanoyl)-dihydrolipoamide + CoA in the cytosol. (S)-2-methylbutanoyl-CoA:enzyme N6-(dihydrolipoyl)lysine S-(2-methylbutanoyl)transferase, encoded by g.25856.CDS.131 or g.25856.CDS.3630.
- dihydrolipoamide + Isovaleryl-CoA <=> S-(2-Methylbutanoyl)-dihydrolipoamide + CoA in the cytosol. 3-methylbutanoyl-CoA:enzyme N6-(dihydrolipoyl)lysine, encoded by g.25856.CDS.131 or g.25856.CDS.3630.
- 4-methyl-2-oxopentanoate + H+ + Thiamine diphosphate => 3-Methyl-1-hydroxybutyl-TPP + CO2 in the cytosol. 4-methyl-2-oxopentanoate decarboxylase, encoded by (g.25856.CDS.3626 or g.25856.CDS.333) and (g.25856.CDS.401 or g.25856.CDS.3778).
- 3-Methyl-1-hydroxybutyl-TPP + lipoamide <=> S-(3-Methylbutanoyl)-dihydrolipoamide + Thiamine diphosphate in the cytosol. LPAMMBT, encoded by (g.25856.CDS.3778 or g.25856.CDS.401) and (g.25856.CDS.3626 or g.25856.CDS.333).
- 2-Oxobutanoate + Hydroxy ethyl Thiamin diphosphate <=> (S)-2-Aceto-2-hydroxybutanoate + Thiamine diphosphate in the cytosol. (S)-2-Aceto-2-hydroxybutanoate pyruvate-lyase (carboxylating), encoded by 1246477.3.peg.1549 or 1246477.3.peg.1550 or 1246477.3.peg.328.
- (S)-2-Aceto-2-hydroxybutanoate <=> (R)-3-Hydroxy-3-methyl-2-oxopentanoate in the cytosol. (S)-2-Aceto-2-hydroxybutanoate isomerase, encoded by ((g.25856.CDS.1364)) or ((g.25856.CDS.1364)).
- (R)-2,3-Dihydroxy-3-methylpentanoate + NADP+ <=> (R)-3-Hydroxy-3-methyl-2-oxopentanoate + H+ + NADPH in the cytosol. (R)-2,3-Dihydroxy-3-methylpentanoate:NADP+ oxidoreductase, encoded by ((g.25856.CDS.1364)) or ((g.25856.CDS.1364)).
- (S)-2-Aceto-2-hydroxybutanoate + H+ + NADPH <=> (R)-2,3-Dihydroxy-3-methylpentanoate + NADP+ in the cytosol. ketol-acid reductoisomerase (2-Acetolactate) (EC 1.1.1.86), encoded by 1246477.3.peg.1548.
- (R)-2,3-Dihydroxy-3-methylpentanoate => 3-methyl-2-oxopentanoate + H2O in the cytosol. Dihydroxy-acid dehydratase (2,3-dihydroxy-3-methylpentanoate) (EC 4.2.1.9), encoded by 1246477.3.peg.1023.
- 2-Oxoglutarate + L-isoleucine <=> 3-methyl-2-oxopentanoate + L-glutamate(1-) in the cytosol. Isoleucine Transaminase (EC 2.6.1.42), encoded by 1246477.3.peg.943.
- H2O + L-isoleucine + NAD+ <=> 3-methyl-2-oxopentanoate + H+ + NADH + Ammonium in the cytosol. ile-L[c]:nad[c]+ oxidoreductase(deaminating), encoded by 1246477.3.peg.441.
- 3-methyl-2-oxopentanoate + CoA + NAD+ => 2-methylbutanoyl-CoA(4-) + CO2 + NADH in the cytosol. 2-oxoisovalerate dehydrogenase (acylating; 3-methyl-2-oxopentanoate) (EC 1.2.1, 1.2.1.25), no gene assigned.
- 2 2-methylbutanoyl-CoA(4-) + O2 => 2 2-methylcrotonoyl-CoA(4-) + 2 H2O in the cytosol. (S)-2-methylbutanoyl-CoA:oxygen 2,3-oxidoreductase (EC 1.3.99.2), encoded by g.25856.CDS.826 or g.25856.CDS.626 or g.25856.CDS.256 or g.25856.CDS.982 or g.25856.CDS.3136.
- 2-Oxoglutarate + L-leucine <=> 4-methyl-2-oxopentanoate + L-glutamate(1-) in the cytosol. Leucine Transaminase (EC 2.6.1.42, 2.6.1.6, 2.6.1.67), encoded by 1246477.3.peg.943.
- H2O + L-leucine + NAD+ <=> 4-methyl-2-oxopentanoate + H+ + NADH + Ammonium in the cytosol. L-leucine:NAD+ oxidoreductase(deaminating) (EC 1.4.1.9), encoded by 1246477.3.peg.441.
- 4-methyl-2-oxopentanoate + CoA + NAD+ <=> CO2 + Isovaleryl-CoA + NADH in the cytosol. 2-oxoisovalerate dehydrogenase (acylating; 4-methyl-2-oxopentaoate) (EC 1.2.1, 1.2.1.25), no gene assigned.
- 2-Oxoglutarate + L-valine <=> 3-methyl-2-oxobutanoate + L-glutamate(1-) in the cytosol. Valine Transaminase (EC 2.6.1.42, 2.6.1.6), encoded by 1246477.3.peg.943.
- 3-Carboxy-3-hydroxy-4-methylpentanoate + CoA + H+ <=> 3-methyl-2-oxobutanoate + Acetyl-CoA + H2O in the cytosol. 3-methyl-2-oxobutanoate synthase, encoded by 1246477.3.peg.1547 or 1246477.3.peg.1724.
- H2O + NAD+ + L-valine <=> 3-methyl-2-oxobutanoate + H+ + NADH + Ammonium in the cytosol. Valine dehydrogenase (NAD+), encoded by g.25856.CDS.870.
- 3-methyl-2-oxobutanoate + CoA + NAD+ => CO2 + isobutyryl-CoA(4-) + NADH in the cytosol. 2-oxoisovalerate dehydrogenase (acylating; 3-methyl-2-oxobutanoate) (EC 1.2.1.25), no gene assigned.
- 2 isobutyryl-CoA(4-) + O2 => 2 2-Methylprop-2-enoyl-CoA + 2 H2O in the cytosol. acyl-CoA dehydrogenase (Isobutiryl-CoA) (EC 1.3.99.2), encoded by g.25856.CDS.3136 or g.25856.CDS.256 or g.25856.CDS.982 or g.25856.CDS.626 or g.25856.CDS.826.
- Acetyl-CoA + H2O + pyruvate => (R)-2-Methylmalate + CoA + H+ in the cytosol. citramalate synthase, encoded by 1246477.3.peg.2787.
- H+ + pyruvate + Thiamine diphosphate => CO2 + Hydroxy ethyl Thiamin diphosphate in the cytosol. pyruvatethiamin diphosphate acetaldehydetransferase, encoded by 1246477.3.peg.1549 or 1246477.3.peg.1550 or 1246477.3.peg.328.
- (S)-2-Acetolactate + Thiamine diphosphate <=> Hydroxy ethyl Thiamin diphosphate + pyruvate in the cytosol. 2-Acetolactate pyruvate-lyase (carboxylating) (EC 2.2.1.6), encoded by 1246477.3.peg.1549 or 1246477.3.peg.1550 or 1246477.3.peg.328.
- S-Acetyldihydrolipoamide + Thiamine diphosphate => Hydroxy ethyl Thiamin diphosphate + lipoamide in the cytosol. Lipoamide synthase, encoded by (g.25856.CDS.4960) and (g.25856.CDS.4171).
- 3-Carboxy-2-hydroxy-4-methylpentanoate + NAD+ <=> 3-Carboxy-4-methyl-2-oxopentanoate + H+ + NADH in the cytosol. 3-isopropylmalate dehydrogenase (EC 1.1.1.85), encoded by 1246477.3.peg.1546.
- 3-Carboxy-4-methyl-2-oxopentanoate + H+ => 4-methyl-2-oxopentanoate + CO2 in the cytosol. 2-Oxo-4-methyl-3-carboxypentanoate decarboxylation (EC 1.1.1.85), encoded by g.25856.CDS.1282.
- 3-Carboxy-2-hydroxy-4-methylpentanoate <=> 2-Isopropylmaleate + H2O in the cytosol. 3-isopropylmalate dehydratase (EC 4.2.1.33), encoded by 1246477.3.peg.4314 or 1246477.3.peg.4315.
- 2-Isopropylmaleate + H2O <=> 3-Carboxy-3-hydroxy-4-methylpentanoate in the cytosol. 2-isopropylmalate hydratase (EC 4.2.1.33), encoded by ((g.25856.CDS.4751)) or ((g.25856.CDS.4621)) or ((g.25856.CDS.4751) and (g.25856.CDS.4621)).
- (R)-2,3-Dihydroxy-3-methylbutanoate + NADP+ <=> (S)-2-Acetolactate + H+ + NADPH in the cytosol. ketol-acid reductoisomerase (2,3-dihydroxy-3-methylbutanoate) (EC 1.1.1.383, 1.1.1.86), encoded by 1246477.3.peg.1548.
- (S)-2-Acetolactate <=> 2-Oxo-3-hydroxyisovalerate in the cytosol. (S)-2-Acetolactate isomerase, encoded by g.25856.CDS.1364.
- (R)-2,3-Dihydroxy-3-methylbutanoate + NADP+ <=> 2-Oxo-3-hydroxyisovalerate + H+ + NADPH in the cytosol. ketol-acid reductoisomerase (2,3-dihydroxy-3-methylbutanoate), encoded by 1246477.3.peg.1548.
- 2-methylacetoacetyl-CoA(4-) + CoA => Acetyl-CoA + Propanoyl-CoA in the cytosol. 2-Methylacetyl-CoA thiolase (EC 2.3.1.16, 2.3.1.9), encoded by ((g.25856.CDS.448)) or ((g.25856.CDS.766 or g.25856.CDS.1367 or g.25856.CDS.2303 or g.25856.CDS.2422 or g.25856.CDS.4777 or g.25856.CDS.838)).
- 3-methylbut-2-enoyl-CoA(4-) + ATP + Bicarbonate <=> trans-3-methylglutaconyl-CoA(5-) + ADP + H+ + phosphate in the cytosol. Methylcrotonyl-CoA carboxylase, encoded by g.25856.CDS.3407.
- Hydroxymethylglutaryl-CoA <=> trans-3-methylglutaconyl-CoA(5-) + H2O in the cytosol. (S)-3-Hydroxy-3-methylglutaryl-CoA hydro-lyase, encoded by ((g.25856.CDS.3832)) or ((g.25856.CDS.3832)).
- CoA + 3-oxopropanoate + NAD+ => Acetyl-CoA + CO2 + NADH in the cytosol. methylmalonate-semialdehyde dehydrogenase (malonic semialdehyde) (EC 1.2.1, 1.2.1.18, 1.2.1.27), encoded by ((g.25856.CDS.2215)) or ((g.25856.CDS.3649)).
- acetoacetate + Succinyl-CoA => Acetoacetyl-CoA + Succinate in the cytosol. 3-oxoacid CoA-transferase (Succinyl-CoA: acetoacetate) (EC 2.8.3.5), encoded by ((g.25856.CDS.4272)) or ((g.25856.CDS.4445)).

Genes: g.25856.CDS.1364, g.25856.CDS.131, g.25856.CDS.3630, g.25856.CDS.104, g.25856.CDS.333, g.25856.CDS.3626, g.25856.CDS.3778, g.25856.CDS.401, 1246477.3.peg.1547, 1246477.3.peg.1724, 1246477.3.peg.1549, 1246477.3.peg.1550, 1246477.3.peg.328, g.25856.CDS.826, g.25856.CDS.626, g.25856.CDS.256, g.25856.CDS.982, g.25856.CDS.3136, 1246477.3.peg.2787, 1246477.3.peg.1023, g.25856.CDS.3946, g.25856.CDS.2282, g.25856.CDS.2412, g.25856.CDS.242, g.25856.CDS.845, 1246477.3.peg.943, 1246477.3.peg.1546, 1246477.3.peg.4314, 1246477.3.peg.4315, g.25856.CDS.4751, g.25856.CDS.4621, 1246477.3.peg.1548, 1246477.3.peg.441, g.25856.CDS.4960, g.25856.CDS.4171, g.25856.CDS.870, g.25856.CDS.448, g.25856.CDS.766, g.25856.CDS.1367, g.25856.CDS.2303, g.25856.CDS.2422, g.25856.CDS.4777, g.25856.CDS.838, g.25856.CDS.3407, g.25856.CDS.3832, g.25856.CDS.2215, g.25856.CDS.3649, g.25856.CDS.4272, g.25856.CDS.4445, g.25856.CDS.1282